One subsystem of 161_or_mb1_mdr_rdr_dp_mb2_lib_bz_fix (JorgeAEP/JorgeEspejel_MasterThesis), a genome-scale metabolic model of an organism or community that the file does not name: 149 reactions and 104 genes.
The model file names no subsystems; reactions are grouped by the subsystem or pathway that their identifiers have in BiGG, VMH, KEGG or MetaCyc, so a group may be only a fragment of its pathway.

reaction | equation | compartment | EC | gene rule | PMID
2 Phosphoglycolate transport inout via proton symport | 2-Phosphoglycolate [extracellular space] + H+ [extracellular space] ⇌ 2-Phosphoglycolate [cytosol] + H+ [cytosol] | several | - | - | -
3  AMP transport inout via proton symport | 3 AMP [extracellular space] + H+ [extracellular space] → 3 AMP [cytosol] + H+ [cytosol] | several | - | - | -
3  CMP transport in via proton symport | 3 CMP [extracellular space] + H+ [extracellular space] → 3 CMP [cytosol] + H+ [cytosol] | several | - | - | -
3  UMP transport in via proton symport | 3 UMP [extracellular space] + H+ [extracellular space] → 3 UMP [cytosol] + H+ [cytosol] | several | - | - | -
MNXR68734 | 4-Hydroxy-benzyl alcohol [extracellular space] ⇌ 4-Hydroxy-benzyl alcohol [cytosol] | several | - | - | -
Trans-4-Hydroxy-L-proline transport (transport mechanism unknown - evidence from biolog data) | Trans 4 Hydroxy L proline [extracellular space] ⇌ Trans 4 Hydroxy L proline [cytosol] | several | - | - | -
N-Acetyl-D-glucosamine transport via PEP:Pyr PTS | N-Acetyl-D-glucosamine [extracellular space] + Phosphoenolpyruvate [cytosol] → N-Acetyl-D-glucosamine 6-phosphate [cytosol] + Pyruvate [cytosol] | several | - | JKJGDJ_03768 or (JKJGDJ_03768 and JKJGDJ_03770) | -
Galactose transport via PTS | Phosphoenolpyruvate [cytosol] + D-Galactose [extracellular space] ⇌ Pyruvate [cytosol] + D-Galactose 6-phosphate [cytosol] | several | - | JKJGDJ_03768 and JKJGDJ_03770 | -
Dipeptide transport via ABC system ala-gln | Ala-Gln [extracellular space] + ATP [cytosol] + H2O [cytosol] → ADP [cytosol] + Ala-Gln [cytosol] + H+ [cytosol] + Phosphate [cytosol] | several | - | JKJGDJ_03373 | -
Dipeptide transport via ABC system ala-gly | L-alanylglycine [extracellular space] + ATP [cytosol] + H2O [cytosol] → ADP [cytosol] + L-alanylglycine [cytosol] + H+ [cytosol] + Phosphate [cytosol] | several | - | JKJGDJ_03373 | -
Dipeptide transport via ABC system ala-his | Ala-His [extracellular space] + ATP [cytosol] + H2O [cytosol] → ADP [cytosol] + Ala-His [cytosol] + H+ [cytosol] + Phosphate [cytosol] | several | - | JKJGDJ_03373 | -
Dipeptide transport via ABC system ala-leu | Ala-Leu [extracellular space] + ATP [cytosol] + H2O [cytosol] → ADP [cytosol] + Ala-Leu [cytosol] + H+ [cytosol] + Phosphate [cytosol] | several | - | JKJGDJ_03373 | -
Dipeptide transport via ABC system ala-thr | Ala-L-Thr-L [extracellular space] + ATP [cytosol] + H2O [cytosol] → ADP [cytosol] + Ala-L-Thr-L [cytosol] + H+ [cytosol] + Phosphate [cytosol] | several | - | JKJGDJ_03373 | -
L-alanine transport via ABC system | L-Alanine [extracellular space] + ATP [cytosol] + H2O [cytosol] → ADP [cytosol] + L-Alanine [cytosol] + H+ [cytosol] + Phosphate [cytosol] | several | - | JKJGDJ_03082 or JKJGDJ_03084 or (JKJGDJ_01272 and JKJGDJ_01273 and JKJGDJ_01275 and JKJGDJ_03182 and JKJGDJ_04120) | -
ARBT6Pt | Arbutin 6-phosphate [extracellular space] ⇌ Arbutin 6-phosphate [cytosol] | several | - | - | -
Arbutin transport via PEPPyr PTS | Arbutin [extracellular space] + Phosphoenolpyruvate [cytosol] → Arbutin 6-phosphate [cytosol] + Pyruvate [cytosol] | several | - | JKJGDJ_03770 or (JKJGDJ_03768 and JKJGDJ_03770) | -
L-arabinose transport via ABC system | L-Arabinose [extracellular space] + ATP [cytosol] + H2O [cytosol] → ADP [cytosol] + L-Arabinose [cytosol] + H+ [cytosol] + Phosphate [cytosol] | several | 3.6.3.17 | JKJGDJ_04185 or (JKJGDJ_03718 and JKJGDJ_04215) | -
L-arabinose transport via proton symport | L-Arabinose [extracellular space] + H+ [extracellular space] → L-Arabinose [cytosol] + H+ [cytosol] | several | - | JKJGDJ_04172 | -
Arginineornithine antiporter | L-Arginine [extracellular space] + Ornithine [cytosol] ⇌ L-Arginine [cytosol] + Ornithine [extracellular space] | several | - | - | -
L-ascorbate transport via PEP:Pyr PTS | L-Ascorbate [extracellular space] + Phosphoenolpyruvate [cytosol] → L-ascorbate-6-phosphate [cytosol] + Pyruvate [cytosol] | several | - | JKJGDJ_03768 and JKJGDJ_03770 | -
Arsenite transport via diffusion (extracellular to cytoplasm) | Arsenite [cytosol] ⇌ Arsenite [extracellular space] | several | - | - | -
L-aspartate transport via ABC system | L-Aspartate [extracellular space] + ATP [cytosol] + H2O [cytosol] → ADP [cytosol] + L-Aspartate [cytosol] + H+ [cytosol] + Phosphate [cytosol] | several | 3.6.3.21 | JKJGDJ_03082 or JKJGDJ_03084 or (JKJGDJ_03082 and JKJGDJ_03084) or (JKJGDJ_02146 and JKJGDJ_02147 and JKJGDJ_02149) | -
R R  butanediol transport | R R 2 3 Butanediol [cytosol] ⇌ R R 2 3 Butanediol [extracellular space] | several | - | - | -
Butanesulfonate transport via ABC system | ATP [cytosol] + Butanesulfonate [extracellular space] + H2O [cytosol] → ADP [cytosol] + Butanesulfonate [cytosol] + H+ [cytosol] + Phosphate [cytosol] | several | - | JKJGDJ_01175 and JKJGDJ_01176 | -
Cadminum transport out via antiport | Cadmium [cytosol] + H+ [extracellular space] + Potassium [extracellular space] → Cadmium [extracellular space] + H+ [cytosol] + Potassium [cytosol] | several | - | JKJGDJ_04002 | -
Choline transport via ABC system | ATP [cytosol] + Choline [extracellular space] + H2O [cytosol] → ADP [cytosol] + Choline [cytosol] + H+ [cytosol] + Phosphate [cytosol] | several | - | JKJGDJ_00211 or JKJGDJ_02706 or JKJGDJ_04076 | -
MNXR1163 | ATP [cytosol] + Chsterol c [extracellular space] + H2O [cytosol] → ADP [cytosol] + Chsterol c [cytosol] + H+ [cytosol] + Phosphate [cytosol] | several | - | - | -
Chromate transport out via proton antiport | Chromate [cytosol] + H+ [extracellular space] → Chromate [extracellular space] + H+ [cytosol] | several | - | JKJGDJ_05233 | -
L-cysteine transport via ABC system | ATP [cytosol] + L-Cysteine [extracellular space] + H2O [cytosol] → ADP [cytosol] + L-Cysteine [cytosol] + H+ [cytosol] + Phosphate [cytosol] | several | 3.6.3.21 | JKJGDJ_03082 or JKJGDJ_03084 | -
Major Facilitator(MFS) TCDB:2.A.1.14.6 | Chloride [extracellular space] ⇌ Chloride [cytosol] | several | - | JKJGDJ_03187 | -
Dipeptide transport via ABC system  ala asp | Ala L asp L [extracellular space] + ATP [cytosol] + H2O [cytosol] → ADP [cytosol] + Ala L asp L [cytosol] + H+ [cytosol] + Phosphate [cytosol] | several | - | JKJGDJ_03373 or (JKJGDJ_02507 and JKJGDJ_03485) | -
Dipeptide transport via ABC system  gly glu | ATP [cytosol] + Gly glu L [extracellular space] + H2O [cytosol] → ADP [cytosol] + Gly glu L [cytosol] + H+ [cytosol] + Phosphate [cytosol] | several | - | JKJGDJ_03373 or (JKJGDJ_02507 and JKJGDJ_03485) | -
Dipeptide transport via ABC system  met ala | ATP [cytosol] + H2O [cytosol] + Met L ala L C8H16N2O3S [extracellular space] → ADP [cytosol] + H+ [cytosol] + Met L ala L C8H16N2O3S [cytosol] + Phosphate [cytosol] | several | - | JKJGDJ_03373 or (JKJGDJ_02507 and JKJGDJ_03485) | -
Dipeptide transport via ABC system  gly asp | ATP [cytosol] + Gly asp L [extracellular space] + H2O [cytosol] → ADP [cytosol] + Gly asp L [cytosol] + H+ [cytosol] + Phosphate [cytosol] | several | - | JKJGDJ_03373 or (JKJGDJ_02507 and JKJGDJ_03485) | -
Dipeptide transport via ABC system  gly pro L | ATP [cytosol] + Gly pro L C7H12N2O3 [extracellular space] + H2O [cytosol] → ADP [cytosol] + Gly pro L C7H12N2O3 [cytosol] + H+ [cytosol] + Phosphate [cytosol] | several | - | JKJGDJ_03373 or (JKJGDJ_02507 and JKJGDJ_03485) | -
Dipeptide transport via ABC system  cgly | ATP [cytosol] + Cys Gly [extracellular space] + H2O [cytosol] → ADP [cytosol] + Cys Gly [cytosol] + H+ [cytosol] + Phosphate [cytosol] | several | - | JKJGDJ_03373 or (JKJGDJ_02507 and JKJGDJ_03485) | -
Dipeptide transport via ABC system  ala glu | Ala L glu L [extracellular space] + ATP [cytosol] + H2O [cytosol] → ADP [cytosol] + Ala L glu L [cytosol] + H+ [cytosol] + Phosphate [cytosol] | several | - | JKJGDJ_03373 or (JKJGDJ_02507 and JKJGDJ_03485) | -
Dipeptide transport via ABC system  gly asn | ATP [cytosol] + Gly asn L [extracellular space] + H2O [cytosol] → ADP [cytosol] + Gly asn L [cytosol] + H+ [cytosol] + Phosphate [cytosol] | several | - | JKJGDJ_03373 or (JKJGDJ_02507 and JKJGDJ_03485) | -
5-Deoxy-D-ribose transport by diffusion | 5'-deoxyribose [cytosol] → 5'-deoxyribose [extracellular space] | several | - | - | -
1-deoxy-d-xyluose transport | 1-deoxy-D-xylulose [extracellular space] ⇌ 1-deoxy-D-xylulose [periplasm] | several | - | - | -
Ethanesulfonate transport via ABC system | ATP [cytosol] + Ethanesulfonate [extracellular space] + H2O [cytosol] → ADP [cytosol] + Ethanesulfonate [cytosol] + H+ [cytosol] + Phosphate [cytosol] | several | - | JKJGDJ_01175 and JKJGDJ_01176 | -
Iron (II) transport via ABC system | ATP [cytosol] + Fe2+ [extracellular space] + H2O [cytosol] → ADP [cytosol] + Fe2+ [cytosol] + H+ [cytosol] + Phosphate [cytosol] | several | - | JKJGDJ_01260 or JKJGDJ_02342 or JKJGDJ_04376 | -
Iron (III) transport via ABC system | ATP [cytosol] + Iron (Fe3+) [extracellular space] + H2O [cytosol] → ADP [cytosol] + Iron (Fe3+) [cytosol] + H+ [cytosol] + Phosphate [cytosol] | several | 3.6.3.30 | JKJGDJ_04376 or JKJGDJ_04378 or (JKJGDJ_01466 and JKJGDJ_03817) | -
Ferric iron uptake, plasma membrane | Iron (Fe3+) [extracellular space] ⇌ Iron (Fe3+) [cytosol] | several | - | JKJGDJ_01379 | -
D-fructose transport via PEP:Pyr PTS | D-Fructose [extracellular space] + Phosphoenolpyruvate [cytosol] → D-Fructose 1-phosphate [cytosol] + Pyruvate [cytosol] | several | - | JKJGDJ_03767 or JKJGDJ_03768 or (JKJGDJ_03609 and JKJGDJ_03768) or (JKJGDJ_03768 and JKJGDJ_03770) or (JKJGDJ_03609 and JKJGDJ_03768 and JKJGDJ_03770) | -
Fumarate reversible transport via symport | Fumarate [extracellular space] + H+ [extracellular space] → Fumarate [cytosol] + H+ [cytosol] | several | - | JKJGDJ_00129 | -
Galactitol transport via PEP:Pyr PTS | Galactitol [extracellular space] + Phosphoenolpyruvate [cytosol] → Galactitol 1-phosphate [cytosol] + Pyruvate [cytosol] | several | - | JKJGDJ_03768 or (JKJGDJ_03768 and JKJGDJ_03770) | -
D galactose transport in via proton symport | D-Galactose [extracellular space] + H+ [extracellular space] → D-Galactose [cytosol] + H+ [cytosol] | several | - | JKJGDJ_01156 | -
D-glucosamine transport via PEP:Pyr PTS | D-Glucosamine [extracellular space] + Phosphoenolpyruvate [cytosol] → D-Glucosamine 6-phosphate [cytosol] + Pyruvate [cytosol] | several | - | JKJGDJ_03768 and JKJGDJ_03770 | -
D-glucuronate transport via proton symport, reversible | D-Glucuronate [extracellular space] + H+ [extracellular space] → D-Glucuronate [cytosol] + H+ [cytosol] | several | - | JKJGDJ_00341 | -
D-glucose transport via ABC system | ATP [cytosol] + D-Glucose [extracellular space] + H2O [cytosol] → ADP [cytosol] + D-Glucose [cytosol] + H+ [cytosol] + Phosphate [cytosol] | several | 3.6.3.17 | JKJGDJ_04216 or (JKJGDJ_04173 and JKJGDJ_04591) or (JKJGDJ_03817 and JKJGDJ_04215 and JKJGDJ_04216) | -
D-glucose transport via PEP:Pyr PTS | D-Glucose [extracellular space] + Phosphoenolpyruvate [cytosol] → D-Glucose 6-phosphate [cytosol] + Pyruvate [cytosol] | several | - | JKJGDJ_03768 or (JKJGDJ_03768 and JKJGDJ_03770) | -
L-glutamine transport via ABC system | ATP [cytosol] + L-Glutamine [extracellular space] + H2O [cytosol] → ADP [cytosol] + L-Glutamine [cytosol] + H+ [cytosol] + Phosphate [cytosol] | several | 3.6.3.21 | JKJGDJ_03082 or JKJGDJ_03084 or JKJGDJ_03522 or (JKJGDJ_03082 and JKJGDJ_03083) or (JKJGDJ_03082 and JKJGDJ_03084) | -
L-glutamate transport via ABC system | ATP [cytosol] + L-Glutamate [extracellular space] + H2O [cytosol] → ADP [cytosol] + L-Glutamate [cytosol] + H+ [cytosol] + Phosphate [cytosol] | several | 3.6.3.21 | JKJGDJ_03082 or JKJGDJ_03084 or (JKJGDJ_03082 and JKJGDJ_03084) or (JKJGDJ_02146 and JKJGDJ_02147 and JKJGDJ_02149) | -
Glycine betaine transport via ABC system | ATP [cytosol] + Glycine betaine [extracellular space] + H2O [cytosol] → ADP [cytosol] + Glycine betaine [cytosol] + H+ [cytosol] + Phosphate [cytosol] | several | - | JKJGDJ_00211 or JKJGDJ_00460 or JKJGDJ_02706 or JKJGDJ_04076 | -
Sn-Glycerol 3-phosphate transport via ABC system | ATP [cytosol] + Glycerol 3-phosphate [extracellular space] + H2O [cytosol] → ADP [cytosol] + Glycerol 3-phosphate [cytosol] + H+ [cytosol] + Phosphate [cytosol] | several | 3.6.3.20 | JKJGDJ_03817 and JKJGDJ_04172 | -
Gly-Cys ABC transporters | ATP [cytosol] + Gly-Cys [extracellular space] + H2O [cytosol] → ADP [cytosol] + Gly-Cys [cytosol] + Phosphate [cytosol] + H+ [cytosol] | several | - | JKJGDJ_03373 | -
Dipeptide transport via ABC system gly-gln | ATP [cytosol] + Gly-Gln [extracellular space] + H2O [cytosol] → ADP [cytosol] + Gly-Gln [cytosol] + H+ [cytosol] + Phosphate [cytosol] | several | - | JKJGDJ_03373 | -
Tripeptide transport | ATP [cytosol] + Glycine-glycine-glutamine tripeptide [extracellular space] + H2O [cytosol] → ADP [cytosol] + Glycine-glycine-glutamine tripeptide [cytosol] + H+ [cytosol] + Phosphate [cytosol] | several | - | JKJGDJ_03373 | -
Gly-Leu ABC transporters | ATP [cytosol] + Gly-Leu [extracellular space] + H2O [cytosol] → ADP [cytosol] + Gly-Leu [cytosol] + Phosphate [cytosol] + H+ [cytosol] | several | - | JKJGDJ_03373 | -
Dipeptide transport via ABC system gly-met | ATP [cytosol] + Gly-Met [extracellular space] + H2O [cytosol] → ADP [cytosol] + Gly-Met [cytosol] + H+ [cytosol] + Phosphate [cytosol] | several | - | JKJGDJ_03373 | -
Gly-Phe ABC transporters | ATP [cytosol] + Gly-Phe [extracellular space] + H2O [cytosol] → ADP [cytosol] + Gly-Phe [cytosol] + Phosphate [cytosol] + H+ [cytosol] | several | - | JKJGDJ_03373 | -
Gly-Try ABC transporters | ATP [cytosol] + Gly-Tyr [extracellular space] + H2O [cytosol] → ADP [cytosol] + Gly-Tyr [cytosol] + Phosphate [cytosol] + H+ [cytosol] | several | - | JKJGDJ_03373 | -
Glycine transport via ABC system | ATP [cytosol] + Glycine [periplasm] + H2O [cytosol] → ADP [cytosol] + Glycine [cytosol] + H+ [cytosol] + Phosphate [cytosol] | several | - | JKJGDJ_01486 or JKJGDJ_03082 | -
Glutathione transport | ATP [cytosol] + Reduced glutathione [extracellular space] + H2O [cytosol] → ADP [cytosol] + Reduced glutathione [cytosol] + H+ [cytosol] + Phosphate [cytosol] | several | - | JKJGDJ_00824 or JKJGDJ_03082 or (JKJGDJ_01658 and JKJGDJ_03484) | -
H2s transport (diffusion) | Hydrogen sulfide [cytosol] ⇌ Hydrogen sulfide [extracellular space] | several | - | none (spontaneous) | -
Hexadecanoate transport via proton symport | H+ [periplasm] + Hexadecanoate (n-C16:0) [periplasm] → H+ [cytosol] + Hexadecanoate (n-C16:0) [cytosol] | several | - | JKJGDJ_01172 | -
Hexanesulfonate transport via ABC system | ATP [cytosol] + H2O [cytosol] + Hexanesulfonate [extracellular space] → ADP [cytosol] + H+ [cytosol] + Hexanesulfonate [cytosol] + Phosphate [cytosol] | several | - | JKJGDJ_01175 and JKJGDJ_01176 | -
THIA Transport | 3-[(3aS,4S,5R,7aS)-5-hydroxy-7a-methyl-1-oxo-octahydro-1H-indene-4-carboxylate [extracellular space] ⇌ 3-[(3aS,4S,5R,7aS)-5-hydroxy-7a-methyl-1-oxo-octahydro-1H-indene-4-carboxylate [cytosol] | several | - | - | -
L-histidine transport via ABC system | ATP [cytosol] + H2O [cytosol] + L-Histidine [extracellular space] → ADP [cytosol] + H+ [cytosol] + L-Histidine [cytosol] + Phosphate [cytosol] | several | 3.6.3.21 | JKJGDJ_03082 or JKJGDJ_03084 or JKJGDJ_05337 or JKJGDJ_05341 | -
L-isoleucine transport via ABC system | ATP [cytosol] + H2O [cytosol] + L-Isoleucine [extracellular space] → ADP [cytosol] + H+ [cytosol] + L-Isoleucine [cytosol] + Phosphate [cytosol] | several | - | JKJGDJ_03082 or JKJGDJ_03084 or (JKJGDJ_01272 and JKJGDJ_01273 and JKJGDJ_01275 and JKJGDJ_03182 and JKJGDJ_04120) | -
Myo-Inositol transport (transport mechanism unknown - evidence from biolog data) | Myo-Inositol [extracellular space] ⇌ Myo-Inositol [cytosol] | several | - | - | -
Inositol transport in via ABC transport | ATP [cytosol] + H2O [cytosol] + Myo-Inositol [extracellular space] → ADP [cytosol] + H+ [cytosol] + Myo-Inositol [cytosol] + Phosphate [cytosol] | several | - | JKJGDJ_02990 | -
Isethionate transport via ABC system | ATP [cytosol] + H2O [cytosol] + Isethionate [extracellular space] → ADP [cytosol] + H+ [cytosol] + Isethionate [cytosol] + Phosphate [cytosol] | several | - | JKJGDJ_01175 and JKJGDJ_01176 | -
Potassium ABC transporter | ATP [cytosol] + H2O [cytosol] + Potassium [extracellular space] → ADP [cytosol] + H+ [cytosol] + Potassium [cytosol] + Phosphate [cytosol] | several | 3.6.3.10, 3.6.3.12 | JKJGDJ_03147 | -
Lactose transport via ABC system (import) | ATP [cytosol] + H2O [cytosol] + Lactose [extracellular space] → ADP [cytosol] + H+ [cytosol] + Lactose [cytosol] + Phosphate [cytosol] | several | - | JKJGDJ_04216 or (JKJGDJ_04589 and JKJGDJ_04590) | -
Cysteate transport via ABC system | L-Cysteate [extracellular space] + ATP [cytosol] + H2O [cytosol] → L-Cysteate [cytosol] + ADP [cytosol] + H+ [cytosol] + Phosphate [cytosol] | several | - | JKJGDJ_01175 and JKJGDJ_01176 | -
L-leucine transport via ABC system | ATP [cytosol] + H2O [cytosol] + L-Leucine [extracellular space] → ADP [cytosol] + H+ [cytosol] + L-Leucine [cytosol] + Phosphate [cytosol] | several | - | JKJGDJ_03082 or JKJGDJ_03084 or (JKJGDJ_01272 and JKJGDJ_01273 and JKJGDJ_01275 and JKJGDJ_03182 and JKJGDJ_04120) | -
Tripeptide transport | ATP [cytosol] + H2O [cytosol] + Lysine-glutamine-glycine tripeptide [extracellular space] → ADP [cytosol] + H+ [cytosol] + Lysine-glutamine-glycine tripeptide [cytosol] + Phosphate [cytosol] | several | - | JKJGDJ_03373 | -
L lysine transport out via proton antiport reversible | H+ [extracellular space] + L-Lysine [cytosol] → H+ [cytosol] + L-Lysine [extracellular space] | several | - | JKJGDJ_03105 or JKJGDJ_05090 | -
MALTHPabc | ATP [cytosol] + H2O [cytosol] + Maltoheptaose [extracellular space] → ADP [cytosol] + H+ [cytosol] + Maltoheptaose [cytosol] + Phosphate [cytosol] | several | - | JKJGDJ_04173 and JKJGDJ_04591 | -
Maltohexaose transport via ABC system | ATP [cytosol] + H2O [cytosol] + Maltohexaose [extracellular space] → ADP [cytosol] + H+ [cytosol] + Maltohexaose [cytosol] + Phosphate [cytosol] | several | - | JKJGDJ_02987 | -
Maltotriose transport via ABC system | ATP [cytosol] + H2O [cytosol] + Maltotriose [extracellular space] → ADP [cytosol] + H+ [cytosol] + Maltotriose [cytosol] + Phosphate [cytosol] | several | 3.6.3 | JKJGDJ_02987 | -
Maltose transport via ABC system | ATP [cytosol] + H2O [cytosol] + Maltose [extracellular space] → ADP [cytosol] + H+ [cytosol] + Maltose [cytosol] + Phosphate [cytosol] | several | 3.6.3.19 | JKJGDJ_02987 or JKJGDJ_02988 or JKJGDJ_04216 or (JKJGDJ_04173 and JKJGDJ_04591) or (JKJGDJ_03817 and JKJGDJ_04215 and JKJGDJ_04216) | -
Maltose transport via PEP:Pyr PTS | Maltose [extracellular space] + Phosphoenolpyruvate [cytosol] → Maltose 6'-phosphate [cytosol] + Pyruvate [cytosol] | several | - | JKJGDJ_03768 and JKJGDJ_03770 | -
L malate reversible transport via proton symport | H+ [extracellular space] + L-Malate [extracellular space] → H+ [cytosol] + L-Malate [cytosol] | several | - | JKJGDJ_00129 | -
Namalate symporter | L-Malate [extracellular space] + Sodium [extracellular space] → L-Malate [cytosol] + Sodium [cytosol] | several | - | JKJGDJ_00129 | -
D-mannose transport via PEP:Pyr PTS | D-Mannose [extracellular space] + Phosphoenolpyruvate [cytosol] → D-Mannose 6-phosphate [cytosol] + Pyruvate [cytosol] | several | - | JKJGDJ_03767 or JKJGDJ_03768 or (JKJGDJ_03768 and JKJGDJ_03770) | -
D-methionine transport via ABC system | ATP [cytosol] + H2O [cytosol] + D-Methionine [extracellular space] → ADP [cytosol] + H+ [cytosol] + D-Methionine [cytosol] + Phosphate [cytosol] | several | - | JKJGDJ_01179 or JKJGDJ_01181 | -
L methionine R oxide transport via ABC system | ATP [cytosol] + H2O [cytosol] + L methionine R oxide [extracellular space] → ADP [cytosol] + H+ [cytosol] + L methionine R oxide [cytosol] + Phosphate [cytosol] | several | - | JKJGDJ_01181 | -
L methionine S oxide transport via ABC system | ATP [cytosol] + H2O [cytosol] + L Methionine S oxide [extracellular space] → ADP [cytosol] + H+ [cytosol] + L Methionine S oxide [cytosol] + Phosphate [cytosol] | several | - | JKJGDJ_01181 | -
L-methionine transport via ABC system | ATP [cytosol] + H2O [cytosol] + L-Methionine [extracellular space] → ADP [cytosol] + H+ [cytosol] + L-Methionine [cytosol] + Phosphate [cytosol] | several | - | JKJGDJ_01181 or JKJGDJ_03082 or JKJGDJ_03084 | -
Magnesium transport in/out via permease (no H+) | Magnesium [cytosol] ⇌ Magnesium [extracellular space] | several | - | JKJGDJ_01198 or JKJGDJ_02412 or JKJGDJ_03744 | -
D-Mannitol 1-phosphate transport (transport mechanism unknown - evidence from biolog data) | D-Mannitol 1-phosphate [extracellular space] ⇌ D-Mannitol 1-phosphate [cytosol] | several | - | - | -
Mannitol transport via PEP:Pyr PTS | D-Mannitol [extracellular space] + Phosphoenolpyruvate [cytosol] → D-Mannitol 1-phosphate [cytosol] + Pyruvate [cytosol] | several | - | JKJGDJ_03768 or (JKJGDJ_03768 and JKJGDJ_03770) | -
Manganese transport via ABC system | ATP [cytosol] + H2O [cytosol] + Manganese [extracellular space] → ADP [cytosol] + H+ [cytosol] + Manganese [cytosol] + Phosphate [cytosol] | several | 3.6.3.35 | JKJGDJ_03444 | -
Manganese transport in via proton symport | H+ [extracellular space] + Manganese [extracellular space] → H+ [cytosol] + Manganese [cytosol] | several | - | JKJGDJ_01821 or JKJGDJ_05020 | -
Methanesulfonate transport via ABC system | ATP [cytosol] + H2O [cytosol] + Methanesulfonate [extracellular space] → ADP [cytosol] + H+ [cytosol] + Methanesulfonate [cytosol] + Phosphate [cytosol] | several | - | JKJGDJ_01175 and JKJGDJ_01176 | -
Nitrate transport in via proton symport | H+ [extracellular space] + Nitrate [extracellular space] → H+ [cytosol] + Nitrate [cytosol] | several | - | JKJGDJ_02656 | -
Octadecanoate transport via proton symport | H+ [periplasm] + Octadecanoate (n-C18:0) [periplasm] → H+ [cytosol] + Octadecanoate (n-C18:0) [cytosol] | several | - | JKJGDJ_02482 | -
Octadecenoate transport via proton symport | H+ [periplasm] + Octadecenoate (n-C18:1) [periplasm] → H+ [cytosol] + Octadecenoate (n-C18:1) [cytosol] | several | - | JKJGDJ_02482 | -
Phenylethylalcohol transport | Phenylethyl alcohol [cytosol] ⇌ Phenylethyl alcohol [extracellular space] | several | - | - | -
Phosphate transport in/out via three Na+ symporter | 3 Sodium [extracellular space] + Phosphate [extracellular space] → 3 Sodium [cytosol] + Phosphate [cytosol] | several | - | JKJGDJ_01288 | -
Tripeptide Opp3 transport | ATP [cytosol] + H2O [cytosol] + Proline-histidine-glutamine tripeptide [extracellular space] → ADP [cytosol] + H+ [cytosol] + Phosphate [cytosol] + Proline-histidine-glutamine tripeptide [cytosol] | several | - | JKJGDJ_03485 and JKJGDJ_03486 | -
L-proline transport via ABC system | ATP [cytosol] + H2O [cytosol] + L-Proline [extracellular space] → ADP [cytosol] + H+ [cytosol] + Phosphate [cytosol] + L-Proline [cytosol] | several | - | JKJGDJ_00460 or JKJGDJ_02706 or JKJGDJ_03082 or JKJGDJ_03084 | -
Putrescine transport via ABC system | ATP [cytosol] + H2O [cytosol] + Putrescine [extracellular space] → ADP [cytosol] + H+ [cytosol] + Phosphate [cytosol] + Putrescine [cytosol] | several | 3.6.3.31 | JKJGDJ_01466 or JKJGDJ_03817 or JKJGDJ_04020 or (JKJGDJ_01466 and JKJGDJ_03818) | -
Agmatine/putrescine antiporter (periplasm) | Agmatine [periplasm] + Putrescine [cytosol] ⇌ Agmatine [cytosol] + Putrescine [periplasm] | several | - | - | -
L-Rhamnose transport (transport mechanism unknown - evidence from biolog data) | L-Rhamnose [extracellular space] ⇌ L-Rhamnose [cytosol] | several | - | - | -
L-rhamnose transport (ATP-dependent) | ATP [cytosol] + H2O [cytosol] + L-Rhamnose [extracellular space] → ADP [cytosol] + H+ [cytosol] + Phosphate [cytosol] + L-Rhamnose [cytosol] | several | - | JKJGDJ_02506 and JKJGDJ_02507 | -
Tripeptide transport | ATP [cytosol] + H2O [cytosol] + Serine-glutamine-glycine tripeptide [extracellular space] → ADP [cytosol] + H+ [cytosol] + Phosphate [cytosol] + Serine-glutamine-glycine tripeptide [cytosol] | several | - | JKJGDJ_03373 or (JKJGDJ_03485 and JKJGDJ_03486) | -
L-serine transport via ABC system (periplasm) | ATP [cytosol] + H2O [cytosol] + L-Serine [periplasm] → ADP [cytosol] + H+ [cytosol] + Phosphate [cytosol] + L-Serine [cytosol] | several | - | JKJGDJ_01486 | -
SKMt2 | H+ [extracellular space] + Shikimate [extracellular space] → H+ [cytosol] + Shikimate [cytosol] | several | - | JKJGDJ_01374 | -
Siderophore Mediated Iron Acquisition: Staphyloferrin A transport via ABC | ATP [cytosol] + H2O [cytosol] + Iron bound extracellular staphyloferrin B [extracellular space] → ADP [cytosol] + Iron (Fe3+) [cytosol] + H+ [cytosol] + Phosphate [cytosol] + Staphyloferrin B [cytosol] | several | - | JKJGDJ_04376 | -
STFRNBt | Staphyloferrin B [cytosol] → Staphyloferrin B [extracellular space] | several | - | JKJGDJ_01385 | -
Siderophore Mediated Iron Acquisition: Staphyloferrin B transport via ABC | ATP [cytosol] + H2O [cytosol] + Iron bound extracellular staphyloferrin A [extracellular space] → ADP [cytosol] + Iron (Fe3+) [cytosol] + H+ [cytosol] + Phosphate [cytosol] + Staphyloferrin A [cytosol] | several | - | JKJGDJ_04376 | -
Siderophore Mediated Iron Acquisition: Staphyloferrin A export | ATP [cytosol] + H2O [cytosol] + Staphyloferrin A [cytosol] → ADP [cytosol] + H+ [cytosol] + Phosphate [cytosol] + Staphyloferrin A [extracellular space] | several | - | JKJGDJ_04376 | -
Sulfate transport in via proton symport | H+ [extracellular space] + Sulfate [extracellular space] → H+ [cytosol] + Sulfate [cytosol] | several | - | JKJGDJ_03359 | -
Spermidine transport via ABC system | ATP [cytosol] + H2O [cytosol] + Spermidine [extracellular space] → ADP [cytosol] + H+ [cytosol] + Phosphate [cytosol] + Spermidine [cytosol] | several | 3.6.3.31 | JKJGDJ_01466 or (JKJGDJ_01466 and JKJGDJ_03818) | -
Sucrose ABC transporter (periplasm) | ATP [cytosol] + H2O [cytosol] + Sucrose [periplasm] → ADP [cytosol] + H+ [cytosol] + Phosphate [cytosol] + Sucrose [cytosol] | several | - | JKJGDJ_02987 and JKJGDJ_04591 | -
Sucrose transport via PEP:Pyr PTS | Phosphoenolpyruvate [cytosol] + Sucrose [extracellular space] → Pyruvate [cytosol] + Sucrose 6-phosphate [cytosol] | several | - | JKJGDJ_03768 or (JKJGDJ_03768 and JKJGDJ_03770) | -
Sulfoacetate transport via ABC system | ATP [cytosol] + H2O [cytosol] + Sulfoacetate [extracellular space] → ADP [cytosol] + H+ [cytosol] + Phosphate [cytosol] + Sulfoacetate [cytosol] | several | - | JKJGDJ_01175 and JKJGDJ_01176 | -
Sulfate transport via ABC system | ATP [cytosol] + H2O [cytosol] + Sulfate [extracellular space] → ADP [cytosol] + H+ [cytosol] + Phosphate [cytosol] + Sulfate [cytosol] | several | 3.6.3.25 | JKJGDJ_01466 or JKJGDJ_03239 or JKJGDJ_03817 or (JKJGDJ_03070 and JKJGDJ_03239) or (JKJGDJ_03071 and JKJGDJ_03239) or (JKJGDJ_03072 and JKJGDJ_03239) or (JKJGDJ_03364 and JKJGDJ_03817) or (JKJGDJ_03070 and JKJGDJ_03071 and JKJGDJ_03239) or (JKJGDJ_03070 and JKJGDJ_03072 and JKJGDJ_03239) or (JKJGDJ_03071 and JKJGDJ_03072 and JKJGDJ_03239) or (JKJGDJ_03070 and JKJGDJ_03071 and JKJGDJ_03072 and JKJGDJ_03239) or (JKJGDJ_03246 and JKJGDJ_03250 and JKJGDJ_03251 and JKJGDJ_03252) | -
Sulfur diffusion | Sulfur [extracellular space] ⇌ Sulfur [cytosol] | several | - | none (spontaneous) | -
Tartrate/succinate antiporter | Succinate [cytosol] + L-tartrate [extracellular space] ⇌ Succinate [extracellular space] + L-tartrate [cytosol] | several | - | JKJGDJ_00341 | -
Taurine transport via ABC system | ATP [cytosol] + H2O [cytosol] + Taurine [extracellular space] → ADP [cytosol] + H+ [cytosol] + Phosphate [cytosol] + Taurine [cytosol] | several | 3.6.3.36 | JKJGDJ_03259 or (JKJGDJ_01167 and JKJGDJ_01177) or (JKJGDJ_01167 and JKJGDJ_05658) or (JKJGDJ_01175 and JKJGDJ_01176) | -
Trehalose  transport via ABC system | ATP [cytosol] + H2O [cytosol] + Trehalose [extracellular space] → ADP [cytosol] + H+ [cytosol] + Phosphate [cytosol] + Trehalose [cytosol] | several | - | JKJGDJ_04173 and JKJGDJ_04591 | -
Trehalose transport via PEP:Pyr PTS | Phosphoenolpyruvate [cytosol] + Trehalose [extracellular space] → Pyruvate [cytosol] + Alpha,alpha'-Trehalose 6-phosphate [cytosol] | several | 2.7.1.69 | JKJGDJ_03768 or (JKJGDJ_03768 and JKJGDJ_03770) | -
Thiosulfate transport via ABC system | ATP [cytosol] + H2O [cytosol] + Thiosulfate [extracellular space] → ADP [cytosol] + H+ [cytosol] + Phosphate [cytosol] + Thiosulfate [cytosol] | several | 3.6.3.25 | JKJGDJ_03239 or (JKJGDJ_03070 and JKJGDJ_03239) or (JKJGDJ_03071 and JKJGDJ_03239) or (JKJGDJ_03072 and JKJGDJ_03239) or (JKJGDJ_03364 and JKJGDJ_03817) or (JKJGDJ_03070 and JKJGDJ_03071 and JKJGDJ_03239) or (JKJGDJ_03070 and JKJGDJ_03072 and JKJGDJ_03239) or (JKJGDJ_03071 and JKJGDJ_03072 and JKJGDJ_03239) or (JKJGDJ_03070 and JKJGDJ_03071 and JKJGDJ_03072 and JKJGDJ_03239) | -
Uracil transport in via proton symport | H+ [extracellular space] + Uracil [extracellular space] → H+ [cytosol] + Uracil [cytosol] | several | - | JKJGDJ_03400 | -
L-valine transport via ABC system | ATP [cytosol] + H2O [cytosol] + L-Valine [extracellular space] → ADP [cytosol] + H+ [cytosol] + Phosphate [cytosol] + L-Valine [cytosol] | several | - | JKJGDJ_03082 or JKJGDJ_03084 or (JKJGDJ_01272 and JKJGDJ_01273 and JKJGDJ_01275 and JKJGDJ_03182 and JKJGDJ_04120) | -
D-xylose transport via ABC system | ATP [cytosol] + H2O [cytosol] + D-Xylose [extracellular space] → ADP [cytosol] + H+ [cytosol] + Phosphate [cytosol] + D-Xylose [cytosol] | several | - | JKJGDJ_02506 | -
D-xylose transport in via proton symport | H+ [extracellular space] + D-Xylose [extracellular space] → H+ [cytosol] + D-Xylose [cytosol] | several | - | JKJGDJ_00547 or JKJGDJ_04172 | -
Facilitated diffusion | Folate [extracellular space] → Folate [cytosol] | several | - | - | -
Acetoin transport via ABC system | R Acetoin [extracellular space] + ATP [cytosol] + H2O [cytosol] → R Acetoin [cytosol] + ADP [cytosol] + H+ [cytosol] + Phosphate [cytosol] | several | - | JKJGDJ_04687 or (JKJGDJ_01794 and JKJGDJ_01913 and JKJGDJ_03505) | -
Acetoin efflux  via ABC system | R Acetoin [cytosol] + ATP [cytosol] + H2O [cytosol] → R Acetoin [extracellular space] + ADP [cytosol] + H+ [cytosol] + Phosphate [cytosol] | several | - | JKJGDJ_01794 and JKJGDJ_01913 and JKJGDJ_03505 | -
Calcium transport inout via proton antiporter | Calcium [cytosol] + H+ [extracellular space] → Calcium [extracellular space] + H+ [cytosol] | several | - | JKJGDJ_03812 | -
Citrate transport in via Ca complex | Calcium [extracellular space] + Citrate [extracellular space] + H+ [extracellular space] → Calcium [cytosol] + Citrate [cytosol] + H+ [cytosol] | several | - | - | -
Cobalt (Co+2) transport via diffusion (extracellular to cytoplasm) | Co2+ [cytosol] ⇌ Co2+ [extracellular space] | several | - | JKJGDJ_02412 or JKJGDJ_03744 | -
Cobalt transport via ABC system | ATP [cytosol] + Co2+ [extracellular space] + H2O [cytosol] → ADP [cytosol] + Co2+ [cytosol] + H+ [cytosol] + Phosphate [cytosol] | several | - | JKJGDJ_00982 | -
Copper transport via ABC system | ATP [cytosol] + Copper [extracellular space] + H2O [cytosol] → ADP [cytosol] + Copper [cytosol] + H+ [cytosol] + Phosphate [cytosol] | several | 3.6.3.4 | JKJGDJ_01639 | -
Copper export via ATPase | ATP [cytosol] + Copper [cytosol] + H2O [cytosol] → ADP [cytosol] + Copper [extracellular space] + H+ [cytosol] + Phosphate [cytosol] | several | 3.6.3.4 | JKJGDJ_01639 or JKJGDJ_02592 | -
Molybdate transport via ABC system | ATP [cytosol] + H2O [cytosol] + Molybdate [extracellular space] → ADP [cytosol] + H+ [cytosol] + Molybdate [cytosol] + Phosphate [cytosol] | several | 3.6.3.29 | JKJGDJ_03070 or JKJGDJ_03071 or JKJGDJ_03239 or (JKJGDJ_03070 and JKJGDJ_03071) or (JKJGDJ_03070 and JKJGDJ_03239) or (JKJGDJ_03071 and JKJGDJ_03239) or (JKJGDJ_03072 and JKJGDJ_03239) or (JKJGDJ_03070 and JKJGDJ_03071 and JKJGDJ_03239) or (JKJGDJ_03070 and JKJGDJ_03072 and JKJGDJ_03239) or (JKJGDJ_03071 and JKJGDJ_03072 and JKJGDJ_03239) or (JKJGDJ_03070 and JKJGDJ_03071 and JKJGDJ_03072 and JKJGDJ_03239) | -
T06232b | ATP [cytosol] + H2O [cytosol] + Molybdate [cytosol] → ADP [cytosol] + H+ [cytosol] + Molybdate [extracellular space] + Phosphate [cytosol] | several | 3.6.3.29 | JKJGDJ_03070 | -
Nickel transport via ABC system | ATP [cytosol] + H2O [cytosol] + Nickel [extracellular space] → ADP [cytosol] + H+ [cytosol] + Nickel [cytosol] + Phosphate [cytosol] | several | 3.6.3.24 | JKJGDJ_01181 | -
Nickel transport in/out via permease(noH+) | Nickel [cytosol] ⇌ Nickel [extracellular space] | several | - | JKJGDJ_03744 | -
D-ribose transport via ABC system | ATP [cytosol] + H2O [cytosol] + D-Ribose [extracellular space] → ADP [cytosol] + H+ [cytosol] + Phosphate [cytosol] + D-Ribose [cytosol] | several | 3.6.3.17 | JKJGDJ_01256 or JKJGDJ_04216 or (JKJGDJ_01024 and JKJGDJ_01256) or (JKJGDJ_04173 and JKJGDJ_04591) or (JKJGDJ_03817 and JKJGDJ_04215 and JKJGDJ_04216) | -
D ribose transport out via ABC system | ATP [cytosol] + H2O [cytosol] + D-Ribose [cytosol] → ADP [cytosol] + H+ [cytosol] + Phosphate [cytosol] + D-Ribose [extracellular space] | several | - | JKJGDJ_01024 and JKJGDJ_01256 | -
Zinc transport out via antiport | H+ [extracellular space] + Potassium [extracellular space] + Zinc [cytosol] → H+ [cytosol] + Potassium [cytosol] + Zinc [extracellular space] | several | - | JKJGDJ_04002 | -
Zinc transport via ABC system | ATP [cytosol] + H2O [cytosol] + Zinc [extracellular space] → ADP [cytosol] + H+ [cytosol] + Phosphate [cytosol] + Zinc [cytosol] | several | 3.6.3.5 | JKJGDJ_02892 | -

Subsystem: Transport